One subsystem of metaCycRxns (SysBioChalmers/RAVEN), a genome-scale metabolic model of an organism or community that the file does not name: 7 reactions.

1. L-2,4-diaminobutyrate:2-oxoglutarate 4-aminotransferase, EC 2.6.1.76
   2-Oxoglutarate + L-2,4-Diaminobutyrate ⇌ L-Glutamate + L-Aspartate4-semialdehyde

2. L-2,4-diaminobutanoate carboxy-lyase, EC 4.1.1.86
   L-2,4-Diaminobutyrate + H+ → CO2 + 1,3-Propanediamine

3. RXN-682
   1,3-Propanediamine + NADPH + O2 → N-(3-aminopropyl)hydroxylamine + NADP + H2O

4. RXN-683
   Acetyl-CoA + N-(3-aminopropyl)hydroxylamine → CoA + N-(3-aminopropyl)-N-hydroxyacetamide

5. RXN-19518
   ATP + N-(3-aminopropyl)-N-hydroxyacetamide + (citryl)-N-(3-aminopropyl)-N-hydroxyacetamide → AMP + rhizobactin 1021 core + PPi + H+

6. RXN-685
   rhizobactin 1021 core + octanoate + H+ → (E)-4-[[3-(acetylhydroxyamino)propyl]-amino]-2-hydroxy-2-[2-[3-[hydroxy(1-oxo-2-decenyl)amino]propyl]amino]-2-oxoethyl]-4-oxobutanoic acid + H2O

7. RXN-684
   ATP + Citrate + N-(3-aminopropyl)-N-hydroxyacetamide → AMP + (citryl)-N-(3-aminopropyl)-N-hydroxyacetamide + PPi + H+

Subsystem: rhizobactin 1021 biosynthesis